Starch and sucrose metabolism - Methanothermobacter sp. KEPCO-1
KEGG pathway metk00500
Organism: Methanothermobacter sp. KEPCO-1 (Prokaryotes > Archaea > Methanobacteriota > Methanothermobacter)
Projected from a reference pathway through KEGG orthologs, so not all of it need apply to this organism.
Class: Metabolism > Carbohydrate metabolism

Reactions
- D-Glucose 1-phosphate => UDP-glucose. UTP + D-Glucose 1-phosphate <=> Diphosphate + UDP-glucose (R00289, EC 2.7.7.9). Catalysed by UTP--glucose-1-phosphate uridylyltransferase: galU (FVF72_08395).
- D-Glucose 1-phosphate <=> D-Glucose 6-phosphate (R08639, EC 5.4.2.2). Catalysed by phosphomannomutase / phosphoglucomutase: FVF72_02875, glmM (FVF72_03695).
- UDP-glucose + D-Glucose 6-phosphate => alpha,alpha'-Trehalose 6-phosphate. UDP-glucose + alpha-D-Glucose 6-phosphate <=> UDP + alpha,alpha'-Trehalose 6-phosphate (R02737, EC 2.4.1.15). Catalysed by trehalose 6-phosphate synthase: FVF72_02880.
- alpha,alpha'-Trehalose 6-phosphate => alpha,alpha-Trehalose. alpha,alpha'-Trehalose 6-phosphate + H2O <=> alpha,alpha-Trehalose + Orthophosphate (R02778, EC 3.1.3.12). Catalysed by trehalose 6-phosphate phosphatase: otsB (FVF72_02865).

Compounds on the reference map, across all species
UDP-glucose; D-Glucose; D-Fructose 6-phosphate; Sucrose; D-Glucose 6-phosphate; D-Fructose; D-Glucose 1-phosphate; Cellobiose; Maltose; Isomaltose; Starch; Dextran; GDP-glucose; ADP-glucose; CDP-glucose; beta-D-Glucose 1-phosphate; alpha,alpha'-Trehalose 6-phosphate; Amylose; Dextrin; Cellulose; beta-D-Glucoside; 1,3-beta-D-Glucan; Cyclomaltodextrin; alpha,alpha-Trehalose; alpha-D-Glucose 1,6-bisphosphate; Levanbiose; Cellodextrin; Maltodextrin; Sucrose 6'-phosphate; Maltose 6'-phosphate; (2,1-beta-D-Fructosyl)n; 6-Phospho-beta-D-glucosyl-(1,4)-D-glucose; 3-Ketosucrose; Levan; 1-alpha-D-[(1->4)-alpha-D-Glucosyl](n-1)-alpha-D-glucopyranoside; Sucrose 6-phosphate; alpha-Maltose 1-phosphate

Related pathways
- Glycolysis / Gluconeogenesis; Amino sugar and nucleotide sugar metabolism
